L-arabinose degradation I in an organism or community that the file does not name
Subsystem of filtered-Reactions.tbl (DriesClose/Validation-PaRMMoSaHN), a genome-scale metabolic model of an organism or community that the file does not name. It holds 4 reactions and 4 genes.

1. L-Arabinose aldose-ketose-isomerase, EC 5.3.1.4
   L-Arabinose ⇌ L-Ribulose  (cytosol)
   Genes: KMAKEL_05900

2. L-Arabinose aldose-ketose-isomerase, EC 5.3.1.4
   beta-L-Arabinose ⇌ L-Ribulose  (cytosol)
   Genes: KMAKEL_05900

3. L-Arabinose aldose-ketose-isomerase, EC 5.3.1.4
   alpha-L-Arabinose ⇌ L-Ribulose  (cytosol)
   Genes: KMAKEL_05900

4. L-ribulose-5-phosphate 4-epimerase, EC 5.1.3.4
   L-ribulose-5-phosphate ⇌ D-Xylulose5-phosphate  (cytosol)
   Genes: KMAKEL_07625 or KMAKEL_12100 or KMAKEL_21420